output_orthofinder_from_IAI1 (PaulineGHG/aucomana): cinnamate and 3-hydroxycinnamate degradation to 2-hydroxypentadienoate
Organism: an organism or community that the file does not name
3 reactions and 5 genes.

- (2Z,4E,7E)-2-hydroxy-6-oxonona-2,4,7-triene-1,9-dioate + H2O -> (2Z)-2-hydroxypenta-2,4-dienoate + fumarate + H+ in the cytosol. 2-hydroxy-6-ketonona-2,4-dienedioic acid hydrolase, encoded by EcHS_A0413.
- cinnamate + NADH + dioxygen + H+ -> (2E)-3-(5,6-dihydroxycyclohexa-1,3-dien-1-yl)prop-2-enoate + NAD+ in the cytosol. 3-phenylpropionate dioxygenase, encoded by (EcHS_A2690) or (EcHS_A2691) or (EcHS_A2692).
- (2E)-3-(5,6-dihydroxycyclohexa-1,3-dien-1-yl)prop-2-enoate + NAD+ -> 2,3-dihydroxy-trans-cinnamate + NADH + H+ in the cytosol. 2,3-dihydroxy-2,3-dihydrophenylpropionate dehydrogenase, encoded by EcHS_A2693.

Genes: EcHS_A0413, EcHS_A2693, EcHS_A2690, EcHS_A2691, EcHS_A2692